One subsystem of gapfilled_cpd15432_c0 (C-CoMP-STC/GEM-mit1002), a genome-scale metabolic model of an organism or community that the file does not name: 3 reactions.
The model file names no subsystems; reactions are grouped by the subsystem or pathway that their identifiers have in BiGG, VMH, KEGG or MetaCyc, so a group may be only a fragment of its pathway.

- H2O + NAD + Salicylaldehyde ⇌ NADH + 2 H+ + SALC in the cytosol. salicylaldehyde:NAD+ oxidoreductase (EC 1.2.1.-, 1.2.1.65), no gene assigned.
- NADH + O2 + H+ + Naphthalene → NAD + cis-1,2-Dihydronaphthalene-1,2-diol in the cytosol. naphthalene,NADH:oxygen oxidoreductase (1,2-hydroxylating) (EC 1.14.12.12), no gene assigned.
- NAD + cis-1,2-Dihydronaphthalene-1,2-diol → NADH + H+ + 1,2-Naphthalenediol in the cytosol. cis-1,2-dihydronaphthalene-1,2-diol:NAD+ 1,2-oxidoreductase (EC 1.3.1.29), no gene assigned.

Subsystem: Naphthalene degradation